Generated from BioCyc Pathway/Genome Database (SystemsBioinformatics/pub-data): P122-PWY, OXIDATIVEPENT-PWY
Organism: Lactiplantibacillus plantarum WCFS1
4 reactions and 2 genes.

1. GLU6PDEHYDROG-RXN-GLC-6-P/NADP//D-6-P-GLUCONO-DELTA-LACTONE/NADPH/PROTON.55., EC 1.1.1.49
   beta-D-glucose 6-phosphate + NADP+ => 6-phospho D-glucono-1,5-lactone + NADPH + H+  (CCO-CYTOSOL)
   Genes: lp_2681
   Note: BIOCYC: GLU6PDEHYDROG-RXN

2. 6PGLUCONOLACT-RXN, EC 3.1.1.31
   6-phospho D-glucono-1,5-lactone + H2O => D-gluconate 6-phosphate + H+  (CCO-CYTOSOL)
   Genes: lp_2219
   Note: BIOCYC: 6PGLUCONOLACT-RXN

3. GLU6PDEHYDROG-RXN-ALPHA-GLC-6-P/NADP//D-6-P-GLUCONO-DELTA-LACTONE/NADPH/PROTON.61., EC 1.1.1.49
   alpha-D-glucose 6-phosphate + NADP+ => 6-phospho D-glucono-1,5-lactone + NADPH + H+  (CCO-CYTOSOL)
   Genes: lp_2681
   Note: BIOCYC: GLU6PDEHYDROG-RXN

4. D-Glucose-6-phosphate:NADP+ 1-oxoreductase, EC 1.1.1.49
   D-glucopyranose 6-phosphate + NADP+ => 6-phospho D-glucono-1,5-lactone + NADPH + H+  (CCO-CYTOSOL)
   Genes: lp_2681
   Note: BIOCYC: GLU6PDEHYDROG-RXN